1033733.3 (emmamglass/ProbioticsAndWomensHealth): Glycerolipid metabolism
Organism: Anaerococcus senegalensis JC48
7 reactions and 11 genes.
The model file names no subsystems; reactions are grouped by the subsystem or pathway that their identifiers have in BiGG, VMH, KEGG or MetaCyc, so a group may be only a fragment of its pathway.
Identifiers like apr:Apre_0503 are KEGG genes, often of other species, which seem to stand in for this genome's matching genes.

- H2O + NAD + D-Glyceraldehyde => NADH + 2 H+ + Glycerate in the cytosol. D-Glyceraldehyde:Nad+ Oxidoreductase (EC 1.2.1.3), encoded by apr:Apre_0503.
- Glyceride + H2O <=> Carboxylic acid + H+ + Glycerol in the cytosol. Monoacylglycerol Acylhydrolase (EC 3.1.1.23, 3.1.1.79), encoded by tep:TepRe1_0542 or cck:Ccar_06355.
- ATP + Glycerol <=> ADP + H+ + Glycerol-3-phosphate in the cytosol. ATP:glycerol 3-phosphotransferase (EC 2.7.1.30), encoded by apr:Apre_1491.
- NAD + Glycerol <=> NADH + H+ + Glycerone in the cytosol. Glycerol:Nad+ 2-Oxidoreductase (EC 1.1.1.6), encoded by ebm:SG0102_11680.
- Diglucosyl-diacylglycerol + Phosphatidylglycerol <=> Glycerophosphoglycoglycerolipid + 1,2-Diacyl-sn-glycerol in the cytosol. Phosphatidylglycerol:Membrane-Derived-Oligosaccharide-D-Glucose Glycerophosphotransferase (EC 2.7.8.20), encoded by cthd:CDO33_09080.
- 1,2-Diacyl-sn-glycerol + ATP <=> 1,2-diacyl-sn-glycerol 3-phosphate + ADP + H+ in the cytosol. ATP:1,2-diacylglycerol 3-phosphotransferase (EC 2.7.1.107), encoded by ped:ING2D1G_1292 or apr:Apre_0330 or jeo:JMA_07860 or csci:HDCHBGLK_00663.
- UDP-glucose + 1,2-Diacyl-sn-glycerol <=> Glcbeta1->3acyl2Gro + UDP in the cytosol. UDPglucose:1,2-diacylglycerol 3-D-glucosyltransferase (EC 2.4.1.157, 2.4.1.336), encoded by ocy:OSSY52_22400.

Genes: ped:ING2D1G_1292, apr:Apre_0330, jeo:JMA_07860, csci:HDCHBGLK_00663, apr:Apre_0503, tep:TepRe1_0542, cck:Ccar_06355, apr:Apre_1491, cthd:CDO33_09080, ocy:OSSY52_22400, ebm:SG0102_11680